A KEGG organism pathway
Organism: Mercenaria mercenaria (northern quahog) (Eukaryotes > Animals > other Protostomes > Mollusks)
Derived from the reference map by orthology, which does not show that the pathway is active here.

Reactions
- epsilon-Caprolactone => 6-Hydroxyhexanoic acid. epsilon-Caprolactone + H2O <=> 6-Hydroxyhexanoic acid (R03751, EC 3.1.1.17). Catalysed by gluconolactonase: 123523725, 123523828, 123523829, 123523830, 123533101.
- 6-Hydroxyhexanoic acid => Adipate semialdehyde. 6-Hydroxyhexanoic acid + NADP+ <=> Adipate semialdehyde + NADPH + H+ (R05231, EC 1.1.1.2). Catalysed by alcohol dehydrogenase (NADP+): 123537123.

Name of this pathway: Degradation of aromatic compounds - Mercenaria mercenaria (northern quahog)
KEGG pathway mmer01220
Class: Pathway map
